Organism: Rattus norvegicus
Category: Metabolite Pathway / Metabolic
Propagated by homology from SMP0017436

Description
A triglyceride (TG, triacylglycerol, TAG, or triacylglyceride) is an ester derived from glycerol and three fatty acids. Triglycerides are the main constituents of body fat in humans and other animals, as well as vegetable fat. They are also present in the blood to enable the bidirectional transference of adipose fat and blood glucose from the liver, and are a major component of human skin oils. (Wikipedia) De novo biosynthesis of triglycerides is also known as the phosphatidic acid pathway, and it is mainly associated with the liver and adipose tissue. All membrane-localized enzymes are coloured dark green in the image. First, dihydroxyacetone phosphate (or glycerone phosphate) from glycolysis is used by the cytosolic enzyme glycerol-3-phosphate dehydrogenase [NAD(+)] to synthesize sn-glycerol 3-phosphate. Second, the mitochondrial outer membrane enzyme glycerol-3-phosphate acyltransferase esterifies an acyl-group to the sn-1 position of sn-glycerol 3-phosphate to form 1-acyl-sn-glycerol 3-phosphate (lysophosphatidic acid or LPA). The next three steps are localized to the endoplasmic reticulum membrane. The enzyme 1-acyl-sn-glycerol-3-phosphate acyltransferase converts LPA into phosphatidic acid (1,2-diacyl-sn-glycerol 3-phosphate) by esterifying an acyl-group to the sn-2 position of the glycerol backbone. Next, magnesium-dependent phosphatidate phosphatase catalyzes the conversion of phosphatidic acid into diacylglycerol. Last, the enzyme diacylglycerol O-acyltransferase synthesizes triacylglycerol from diacylglycerol and a fatty acyl-CoA.

Reactions among these elements
1. Dihydroxyacetone phosphate + NADH => Glycerol 3-phosphate + NAD; catalysed by Glycerol-3-phosphate dehydrogenase [NAD(+)], cytoplasmic
2. Pentadecanoyl-CoA + Glycerol 3-phosphate => Coenzyme A + LysoPA(15:0/0:0); catalysed by Glycerol-3-phosphate acyltransferase (Gpat2), glycerol-3-phosphate acyltransferase
3. LysoPA(15:0/0:0) + Osbondoyl-CoA => Coenzyme A + PA(15:0/22:5(4Z,7Z,10Z,13Z,16Z)); catalysed by 1-Acyl-sn-glycerol-3-phosphate acyltransferase
4. PA(15:0/22:5(4Z,7Z,10Z,13Z,16Z)) + Water => DG(15:0/22:5(4Z,7Z,10Z,13Z,16Z)/0:0) + Phosphate; catalysed by Phosphatidate phosphatase
5. DG(15:0/22:5(4Z,7Z,10Z,13Z,16Z)/0:0) + Docosanoyl-CoA => TG(15:0/22:5(4Z,7Z,10Z,13Z,16Z)/22:0) + Coenzyme A; catalysed by Diacylglycerol O-acyltransferase

Proteins
Glycerol-3-phosphate dehydrogenase [NAD(+)], cytoplasmic (Gpd1, Q5I0F4)

Metabolites
Coenzyme A; DG(15:0/22:5(4Z,7Z,10Z,13Z,16Z)/0:0); Dihydroxyacetone phosphate; Docosanoyl-CoA; Glycerol 3-phosphate; Hydrogen Ion; LysoPA(15:0/0:0); NAD; NADH; Osbondoyl-CoA; PA(15:0/22:5(4Z,7Z,10Z,13Z,16Z)); Pentadecanoyl-CoA; Phosphate; TG(15:0/22:5(4Z,7Z,10Z,13Z,16Z)/22:0); Water

References
PMID 15057822, PMID 22673903

Pathway: De Novo Triacylglycerol Biosynthesis TG(15:0/22:5(4Z,7Z,10Z,13Z,16Z)/22:0) (SMP0167971)